One subsystem of OptFlux repository model iPC815, a genome-scale metabolic model of an organism that the file does not name: 3 reactions and 4 genes.

1. methylglyoxal synthase, EC 4.2.3.3
   Dihydroxyacetone phosphate => Phosphate + Methylglyoxal  (cytosol)
   Genes: YPO1441

2. aldose reductase (methylglyoxal), EC 1.1.1, 1.1.1.-
   H+ + Methylglyoxal + Nicotinamide adenine dinucleotide phosphate - reduced => Nicotinamide adenine dinucleotide phosphate + Acetol  (cytosol)
   Genes: YPO0676 or YPO1075

3. lactoylglutathione lyase, EC 4.4.1.5
   (reduced) Glutathione + Methylglyoxal => (R)-S-Lactoylglutathione  (cytosol)
   Genes: YPO2381

Genes: YPO0676, YPO1075, YPO1441, YPO2381

Subsystem: Methylglyoxal Metabolism